Weissella_cibaria (ChildrenGutMicrobialGEMs): Glutathione metabolism
Organism: Weissella cibaria
4 reactions.

reaction | equation | compartment | EC | gene rule | PMID
membrane alanyl aminopeptidase | H2O + Cys-Gly <-> L-Cysteine + Glycine | cyrosol | 3.4.11.1 | - | -
L-Glutamate:L-cysteine gamma-ligase (ADP-forming) | ATP + L-Glutamate + L-Cysteine -> H+ + ADP + Phosphate + gamma-Glutamylcysteine | cyrosol | 6.3.2.2 | - | -
glutathione hydralase (periplasmic) | L-Glutamate + Cys-Gly -> H2O + GSH | cyrosol | 2.3.2.2 | unknown gene | -
Glutathione:hydrogen-peroxide oxidoreductase | H2O2 + 2 GSH -> 2 H2O + Oxidized glutathione | cyrosol | 1.11.1.9 | - | -